Cardiolipin Biosynthesis CL(16:1(9Z)/20:5(5Z,8Z,11Z,14Z,17Z)/18:4(6Z,9Z,12Z,15Z)/18:4(6Z,9Z,12Z,15Z)) (SMP0285563)

Organism: Mus musculus
Category: Metabolite Pathway / Metabolic

Reactions among these elements:
1. Dihydroxyacetone phosphate + NADH => Glycerol 3-phosphate + NAD; catalyst: Glycerol-3-phosphate dehydrogenase [NAD(+)], cytoplasmic (Gpd1)
2. CDP-DG(16:1(9Z)/20:5(5Z,8Z,11Z,14Z,17Z)) + Glycerol 3-phosphate => PGP(16:1(9Z)/20:5(5Z,8Z,11Z,14Z,17Z)) + Cytidine monophosphate; catalyst: CDP-diacylglycerol--glycerol-3-phosphate 3-phosphatidyltransferase, mitochondrial
3. LysoPA(16:1(9Z)/0:0) + Eicosapentaenoyl-CoA => Coenzyme A + PA(16:1(9Z)/20:5(5Z,8Z,11Z,14Z,17Z)); catalyst: 1-Acyl-sn-glycerol-3-phosphate acyltransferase epsilon

Proteins:
Glycerol-3-phosphate dehydrogenase [NAD(+)], cytoplasmic (Gpd1, P13707); Glycerol-3-phosphate dehydrogenase [NAD(+)], cytoplasmic (Gpd1, Q5DTS5); 1-Acyl-sn-glycerol-3-phosphate acyltransferase epsilon (Agpat5, Q9D1E8); 1-acyl-sn-glycerol-3-phosphate acyltransferase epsilon (Agpat5, Q8CGN6); Phosphatidate cytidylyltransferase 2 (Cds2, Q99L43); Phosphatidate cytidylyltransferase 2 (Cds2, Q6NSU1); CDP-diacylglycerol--glycerol-3-phosphate 3-phosphatidyltransferase, mitochondrial (Pgs1, Q8BHF7); CDP-diacylglycerol--glycerol-3-phosphate 3-phosphatidyltransferase, mitochondrial (Pgs1, Q8R4R7); Phosphatidylglycerophosphatase and protein-tyrosine phosphatase 1 (Ptpmt1, Q66GT5); Phosphatidylglycerophosphatase and protein-tyrosine phosphatase 1 (Ptpmt1, Q9D622); Glycerol-3-phosphate acyltransferase; Cardiolipin synthase

Genes in the diagram:
Gpam, Crls1

Metabolites:
CDP-DG(16:1(9Z)/20:5(5Z,8Z,11Z,14Z,17Z)); Coenzyme A; Cytidine monophosphate; Cytidine triphosphate; Dihydroxyacetone phosphate; Eicosapentaenoyl-CoA; Glycerol 3-phosphate; Hydrogen Ion; LysoPA(16:1(9Z)/0:0); NAD; NADH; PA(16:1(9Z)/20:5(5Z,8Z,11Z,14Z,17Z)); PG(16:0/16:0); PGP(16:1(9Z)/20:5(5Z,8Z,11Z,14Z,17Z)); Phosphate; Pyrophosphate; Water

Description:
Cardiolipin (CL) is an important component of the inner mitochondrial membrane where it constitutes about 20% of the total lipid composition. It is essential for the optimal function of numerous enzymes that are involved in mitochondrial energy metabolism (Wikipedia). Cardiolipin biosynthesis occurs mainly in the mitochondria, but there also exists an alternative synthesis route for CDP-diacylglycerol that takes place in the endoplasmic reticulum. This second route may supplement this pathway. All membrane-localized enzymes are coloured dark green in the image. First, dihydroxyacetone phosphate (or glycerone phosphate) from glycolysis is used by the cytosolic enzyme glycerol-3-phosphate dehydrogenase [NAD(+)] to synthesize sn-glycerol 3-phosphate. Second, the mitochondrial outer membrane enzyme glycerol-3-phosphate acyltransferase esterifies an acyl-group to the sn-1 position of sn-glycerol 3-phosphate to form 1-acyl-sn-glycerol 3-phosphate (lysophosphatidic acid or LPA). Third, the enzyme 1-acyl-sn-glycerol-3-phosphate acyltransferase converts LPA into phosphatidic acid (PA or 1,2-diacyl-sn-glycerol 3-phosphate) by esterifying an acyl-group to the sn-2 position of the glycerol backbone. PA is then transferred to the inner mitochondrial membrane to continue cardiolipin synthesis. Fourth, magnesium-dependent phosphatidate cytidylyltransferase catalyzes the conversion of PA into CDP-diacylglycerol. Fifth, CDP-diacylglycerol--glycerol-3-phosphate 3-phosphatidyltransferase synthesizes phosphatidylglycerophosphate (PGP). Sixth, phosphatidylglycerophosphatase and protein-tyrosine phosphatase dephosphorylates PGP to form phosphatidylglycerol (PG). Last, cardiolipin synthase catalyzes the synthesis of cardiolipin by transferring a phosphatidyl group from a second CDP-diacylglycerol to PG. It requires a divalent metal cation cofactor.

References:
PMID 3027100, PMID 3755721, PMID 3015943, PMID 1721057, PMID 16682971, PMID 16141072